Path2Models BMID000000140378: Butanoate metabolism
Organism: Rhizobium leguminosarum bv. trifolii (strain WSM2304)
27 reactions and 63 genes.
The model assigns no subsystems; reactions are grouped by the KEGG pathway of their KEGG reaction, so a group may be only a fragment of its pathway. Arrows are two-way because the pipeline did not curate directions.

1. (S)-3-Hydroxybutanoyl-CoA hydro-lyase, EC 4.2.1.-, 4.2.1.116, 4.2.1.17, 4.2.1.55
   H2O + crotonoyl-CoA(4-) ⇌ (S)-3-hydroxybutanoyl-CoA(4-)  (intracellular)
   Genes: Rleg2_0216 or Rleg2_4369 or MetaCyc_GJB3_6149_MONOMER or MetaCyc_GJB3_6151_MONOMER or MetaCyc_GJB3_6196_MONOMER or MetaCyc_GJB3_6390_MONOMER or MetaCyc_GJB3_6403_MONOMER or MetaCyc_GJB3_563_MONOMER or MetaCyc_GJB3_1250_MONOMER or MetaCyc_GJB3_1395_MONOMER or MetaCyc_GJB3_4435_MONOMER

2. (S)-3-Hydroxybutanoyl-CoA:NAD+ oxidoreductase, EC 1.1.1.157, 1.1.1.211, 1.1.1.35
   H(+) + NADH(2-) + acetoacetyl-CoA(4-) ⇌ (S)-3-hydroxybutanoyl-CoA(4-) + NAD(+)  (intracellular)
   Genes: Rleg2_0216 or Rleg2_3563

3. (S)-3-Hydroxybutanoyl-CoA 3-epimerase, EC 5.1.2.3
   (R)-3-hydroxybutanoyl-CoA(4-) ⇌ (S)-3-hydroxybutanoyl-CoA(4-)  (intracellular)
   Genes: Rleg2_0216

4. (S)-3-Hydroxybutanoyl-CoA:NADP+ oxidoreductase, EC 1.1.1.157, 1.1.1.35
   H(+) + acetoacetyl-CoA(4-) + NADPH ⇌ (S)-3-hydroxybutanoyl-CoA(4-) + NADP(+)  (intracellular)
   Genes: Rleg2_3563 or Rleg2_0216

5. Succinate-semialdehyde:NADP+ oxidoreductase, EC 1.2.1.16, 1.2.1.79
   2 H(+) + succinate(2-) + NADPH ⇌ 4-oxobutanoate + H2O + NADP(+)  (intracellular)
   Genes: Rleg2_4025 or Rleg2_4416 or Rleg2_4443 or Rleg2_5593 or Rleg2_6301 or MetaCyc_GJB3_4087_MONOMER or MetaCyc_GJB3_6368_MONOMER or MetaCyc_GJB3_4482_MONOMER or MetaCyc_GJB3_4509_MONOMER or MetaCyc_GJB3_5065_MONOMER or MetaCyc_GJB3_5660_MONOMER

6. (R)-3-Hydroxybutanoyl-CoA:NADP+ oxidoreductase, EC 1.1.1.36
   H(+) + acetoacetyl-CoA(4-) + NADPH ⇌ (R)-3-hydroxybutanoyl-CoA(4-) + NADP(+)  (intracellular)
   Genes: Rleg2_3821

7. R04254, EC 2.3.1.-
   CoA + poly(3-hydroxybutyrate) ⇌ (R)-3-hydroxybutanoyl-CoA(4-)  (intracellular)
   Genes: Rleg2_1542

8. (3R)-3-Hydroxybutanoyl-CoA hydro-lyase, EC 1.1.1.36, 4.2.1.55
   H2O + crotonoyl-CoA(4-) ⇌ (R)-3-hydroxybutanoyl-CoA(4-)  (intracellular)

9. R03545, EC 1.1.1.-
   H(+) + butanal + NADPH ⇌ butan-1-ol + NADP(+)  (intracellular)

10. R03544, EC 1.1.1.-
   H(+) + NADH(2-) + butanal ⇌ butan-1-ol + NAD(+)  (intracellular)

11. (R)-3-Hydroxybutanoate:NAD+ oxidoreductase, EC 1.1.1.30
   (R)-3-hydroxybutanoate + NAD(+) ⇌ H(+) + NADH(2-) + acetoacetate  (intracellular)
   Genes: Rleg2_2860 or MetaCyc_GJB3_2896_MONOMER

12. Acetoacetate:CoA ligase (AMP-forming), EC 6.2.1.16
   diphosphate(3-) + acetoacetyl-CoA(4-) + AMP ⇌ CoA + acetoacetate + ATP  (intracellular)
   Genes: Rleg2_0380

13. Succinate-semialdehyde:NAD+ oxidoreductase, EC 1.2.1.16, 1.2.1.24
   2 H(+) + NADH(2-) + succinate(2-) ⇌ 4-oxobutanoate + H2O + NAD(+)  (intracellular)
   Genes: Rleg2_4025 or Rleg2_4416 or Rleg2_4443 or Rleg2_5593 or Rleg2_6301 or MetaCyc_GJB3_6368_MONOMER

14. (R)-Malate:NAD+ oxidoreductase (decarboxylating), EC 1.1.1.83
   (R)-malate(2-) + NAD(+) ⇌ NADH(2-) + CO(2) + pyruvate  (intracellular)
   Genes: Rleg2_4411 or Rleg2_4999 or Rleg2_5311

15. pyruvate:pyruvate acetaldehydetransferase (decarboxylating), EC 2.2.1.6, 4.1.3.18
   H(+) + 2 pyruvate ⇌ CO(2) + 2-acetyllactate  (intracellular)
   Genes: Rleg2_2531 or Rleg2_2532 or Rleg2_2625 or Rleg2_5385 or MetaCyc_GJB3_2311_MONOMER or MetaCyc_GJB3_2565_MONOMER or MetaCyc_GJB3_2566_MONOMER

16. pyruvate:ferredoxin 2-oxidoreductase (CoA-acetylating), EC 1.2.7.-, 1.2.7.1
   H(+) + CO(2) + reduced ferredoxin + acetyl-CoA(4-) ⇌ CoA + oxidized ferredoxin + pyruvate  (intracellular)
   Genes: Rleg2_1603 or Rleg2_1604 or Rleg2_1605 or Rleg2_1608 or Rleg2_3674 or Rleg2_4388

17. 4-aminobutyrate transaminase (pyruvate dependent), EC 2.6.1.-, 2.6.1.96
   4-oxobutanoate + L-alanine zwitterion ⇌ 4-aminobutanoate + pyruvate  (intracellular)
   Genes: Rleg2_4026 or Rleg2_6300

18. 4-aminobutanoate:2-oxoglutarate aminotransferase, EC 2.6.1.19
   4-oxobutanoate + L-glutamate ⇌ 4-aminobutanoate + 2-oxoglutarate  (intracellular)
   Genes: Rleg2_4026 or Rleg2_6300 or MetaCyc_GJB3_6367_MONOMER or MetaCyc_GJB3_4088_MONOMER

19. Acetyl-CoA:formate C-acetyltransferase, EC 1.97.1.4, 2.3.1.54
   CoA + pyruvate ⇌ acetyl-CoA(4-) + formate  (intracellular)
   Genes: Rleg2_1603 or Rleg2_1604 or Rleg2_1605 or Rleg2_1608 or Rleg2_3674 or Rleg2_4388

20. Acetyl-CoA:acetyl-CoA C-acetyltransferase, EC 2.3.1.16, 2.3.1.9
   CoA + acetoacetyl-CoA(4-) ⇌ 2 acetyl-CoA(4-)  (intracellular)
   Genes: Rleg2_0214 or Rleg2_3822 or Rleg2_4383 or Rleg2_4676 or Rleg2_5883 or Rleg2_6077

21. (R,R)-Butane-2,3-diol:NAD+ oxidoreductase, EC 1.1.1.4
   H(+) + NADH(2-) + (R)-acetoin ⇌ (R,R)-butane-2,3-diol + NAD(+)  (intracellular)
   Genes: Rleg2_2038

22. (R)-Acetoin:NAD+ oxidoreductase, EC 1.1.1.303, 1.1.1.4, 1.1.1.5
   H(+) + NADH(2-) + butane-2,3-dione ⇌ (R)-acetoin + NAD(+)  (intracellular)
   Genes: Rleg2_2038

23. Butanoyl-CoA:(acceptor) 2,3-oxidoreductase, EC 1.3.1.44, 1.3.8.1, 1.3.99.2
   H(+) + NADH(2-) + crotonoyl-CoA(4-) ⇌ butanoyl-CoA + NAD(+)  (intracellular)
   Genes: Rleg2_3795 or Rleg2_4494

24. Butanoyl-CoA:oxygen 2-oxidoreductase, EC 1.3.3.6, 1.3.8.1, 1.3.8.7, 1.3.99.-, 1.3.99.2, 1.3.99.3
   H(+) + crotonoyl-CoA(4-) + FADH2 ⇌ H(+) + butanoyl-CoA + FAD  (intracellular)
   Genes: Rleg2_3795 or Rleg2_4494

25. R05118, EC 3.1.1.75
   (R)-3-[(R)-3-hydroxybutanoyloxy]butanoate + Poly[(R)-3-hydroxybutanoate]x ⇌ H2O + poly(3-hydroxybutyrate)  (intracellular)
   Genes: Rleg2_3950

26. Succinate:ubiquinone oxidoreductase, EC 1.3.5.1
   succinate(2-) + Ubiquinone ⇌ Ubiquinol + fumarate(2-)  (intracellular)
   Genes: Rleg2_3688 or Rleg2_3690 or Rleg2_3691 or Rleg2_3692

27. Maleate cis-trans-isomerase, EC 5.2.1.1
   fumarate(2-) ⇌ maleate(2-)  (intracellular)
   Genes: Rleg2_5518